A KEGG organism pathway
Organism: Chlamydia trachomatis L1/224 (Prokaryotes > Bacteria > Chlamydiota > Chlamydia)
The steps and any description are KEGG's general ones. This genome's genes are matched to them by orthology.

## Reaction sequence 1 (genes listed for only part of it)
1) D-Glucose 1-phosphate => UDP-glucose. Reaction R00289. No gene is listed for this step.
2) UDP-glucose => Amylose. Reaction R00292. No gene is listed for this step.
3) From the substrate of step 1: D-Glucose 1-phosphate => ADP-glucose. ATP + D-Glucose 1-phosphate <=> Diphosphate + ADP-glucose (R00948, EC 2.7.7.27). Catalysed by glucose-1-phosphate adenylyltransferase: L1224_00514.
4) ADP-glucose => Amylose. ADP-glucose + Amylose <=> ADP + Amylose (R02421, EC 2.4.1.21). Catalysed by starch synthase: L1224_00847.
5) Amylose <=> Starch (R02110, EC 2.4.1.18). Catalysed by 1,4-alpha-glucan branching enzyme: L1224_00926.

## Further reactions
Starch => Maltodextrin. Starch + n H2O <=> (n+1) Maltodextrin (R11261, EC 3.2.1.68). Catalysed by isoamylase: L1224_00044.
Starch => D-Glucose 1-phosphate. Starch + Orthophosphate <=> Amylose + D-Glucose 1-phosphate (R02111, EC 2.4.1.1). Catalysed by glycogen phosphorylase: L1224_00253; 4-alpha-glucanotransferase: L1224_00088.
D-Glucose 6-phosphate <=> D-Fructose 6-phosphate (R00771, EC 5.3.1.9). Catalysed by glucose-6-phosphate isomerase: L1224_00392.
Maltose => D-Glucose + Amylose. Amylose + n D-Glucose <=> n Maltose (R05196, EC 2.4.1.25). Catalysed by 4-alpha-glucanotransferase: L1224_00088.

The pathway described above: Starch and sucrose metabolism - Chlamydia trachomatis L1/224
KEGG pathway ctlx00500
Class: Metabolism > Carbohydrate metabolism

## Modules complete in this genome
Glycogen biosynthesis, glucose-1P => glycogen/starch (M00854)
